# Cytosolic phospholipase A2 epsilon (gene PLA2G4E, UniProt Q3MJ16, HMDBP07864, locus 15q15.1); also called Phospholipase A2 group IVE, cPLA2-epsilon (part 4 of 10)

Organism: Homo sapiens

## Associated metabolites
PC(18:3(9Z,12Z,15Z)/22:6(5Z,8E,10Z,13Z,15E,19Z)-2OH(7S, 17S)); PC(18:3(9Z,12Z,15Z)/5-iso PGF2VI); PC(18:3(9Z,12Z,15Z)/6 keto-PGF1alpha); PC(18:3(9Z,12Z,15Z)/LTE4); PC(18:3(9Z,12Z,15Z)/PGD1); PC(18:3(9Z,12Z,15Z)/PGD2); PC(18:3(9Z,12Z,15Z)/PGE1); PC(18:3(9Z,12Z,15Z)/PGE2); PC(18:3(9Z,12Z,15Z)/PGF1alpha); PC(18:3(9Z,12Z,15Z)/PGF2alpha); PC(18:3(9Z,12Z,15Z)/PGJ2); PC(18:3(9Z,12Z,15Z)/TXB2); PC(18:4(6Z,9Z,12Z,15Z)/18:1(12Z)-2OH(9,10)); PC(18:4(6Z,9Z,12Z,15Z)/18:1(12Z)-O(9S,10R)); PC(18:4(6Z,9Z,12Z,15Z)/18:1(9Z)-O(12,13)); PC(18:4(6Z,9Z,12Z,15Z)/18:2(10E,12Z)+=O(9)); PC(18:4(6Z,9Z,12Z,15Z)/18:2(9Z,11E)+=O(13)); PC(18:4(6Z,9Z,12Z,15Z)/18:3(10,12,15)-OH(9)); PC(18:4(6Z,9Z,12Z,15Z)/18:3(9,11,15)-OH(13)); PC(18:4(6Z,9Z,12Z,15Z)/20:3(5Z,11Z,14Z)-O(8,9)); PC(18:4(6Z,9Z,12Z,15Z)/20:3(5Z,8Z,11Z)-O(14R,15S)); PC(18:4(6Z,9Z,12Z,15Z)/20:3(5Z,8Z,14Z)-O(11S,12R)); PC(18:4(6Z,9Z,12Z,15Z)/20:3(6,8,11)-OH(5)); PC(18:4(6Z,9Z,12Z,15Z)/20:3(8Z,11Z,14Z)-2OH(5,6)); PC(18:4(6Z,9Z,12Z,15Z)/20:3(8Z,11Z,14Z)-O(5,6)); PC(18:4(6Z,9Z,12Z,15Z)/20:4(5E,8Z,12Z,14Z)-OH(11R)); PC(18:4(6Z,9Z,12Z,15Z)/20:4(5Z,7E,11Z,14Z)-OH(9)); PC(18:4(6Z,9Z,12Z,15Z)/20:4(5Z,8Z,10E,14Z)-OH(12S)); PC(18:4(6Z,9Z,12Z,15Z)/20:4(5Z,8Z,11Z,13E)+=O(15)); PC(18:4(6Z,9Z,12Z,15Z)/20:4(5Z,8Z,11Z,13E)-OH(15S)); PC(18:4(6Z,9Z,12Z,15Z)/20:4(5Z,8Z,11Z,14Z)-OH(16R)); PC(18:4(6Z,9Z,12Z,15Z)/20:4(5Z,8Z,11Z,14Z)-OH(17)); PC(18:4(6Z,9Z,12Z,15Z)/20:4(5Z,8Z,11Z,14Z)-OH(18R)); PC(18:4(6Z,9Z,12Z,15Z)/20:4(5Z,8Z,11Z,14Z)-OH(19S)); PC(18:4(6Z,9Z,12Z,15Z)/20:4(5Z,8Z,11Z,14Z)-OH(20)); PC(18:4(6Z,9Z,12Z,15Z)/20:4(6E,8Z,11Z,13E)-2OH(5S,15S)); PC(18:4(6Z,9Z,12Z,15Z)/20:4(6E,8Z,11Z,14Z)+=O(5)); PC(18:4(6Z,9Z,12Z,15Z)/20:4(6E,8Z,11Z,14Z)-OH(5S)); PC(18:4(6Z,9Z,12Z,15Z)/20:4(6Z,8E,10E,14Z)-2OH(5S,12R)); PC(18:4(6Z,9Z,12Z,15Z)/20:4(7E,9E,11Z,13E)-3OH(5S,6R,15S)); PC(18:4(6Z,9Z,12Z,15Z)/20:4(8Z,11Z,14Z,17Z)-2OH(5S,6R)); PC(18:4(6Z,9Z,12Z,15Z)/20:5(5Z,8Z,10E,14Z,17Z)-OH(12)); PC(18:4(6Z,9Z,12Z,15Z)/20:5(5Z,8Z,11Z,14Z,16E)-OH(18)); PC(18:4(6Z,9Z,12Z,15Z)/20:5(5Z,8Z,11Z,14Z,16E)-OH(18R)); PC(18:4(6Z,9Z,12Z,15Z)/20:5(6E,8Z,11Z,14Z,17Z)-OH(5)); PC(18:4(6Z,9Z,12Z,15Z)/20:5(7Z,9Z,11E,13E,17Z)-3OH(5,6,15)); PC(18:4(6Z,9Z,12Z,15Z)/22:5(4Z,7Z,10Z,13Z,19Z)-O(16,17)); PC(18:4(6Z,9Z,12Z,15Z)/22:6(4Z,7Z,10Z,12E,16Z,19Z)-OH(14)); PC(18:4(6Z,9Z,12Z,15Z)/22:6(4Z,7Z,10Z,13E,15E,19Z)-OH(17)); PC(18:4(6Z,9Z,12Z,15Z)/22:6(4Z,7Z,11E,13Z,15E,19Z)-2OH(10S,17)); PC(18:4(6Z,9Z,12Z,15Z)/22:6(4Z,8Z,10Z,13Z,16Z,19Z)-OH(7)); PC(18:4(6Z,9Z,12Z,15Z)/22:6(5Z,7Z,10Z,13Z,16Z,19Z)-OH(4)); PC(18:4(6Z,9Z,12Z,15Z)/22:6(5Z,8E,10Z,13Z,15E,19Z)-2OH(7S, 17S)); PC(18:4(6Z,9Z,12Z,15Z)/5-iso PGF2VI); PC(18:4(6Z,9Z,12Z,15Z)/6 keto-PGF1alpha); PC(18:4(6Z,9Z,12Z,15Z)/LTE4); PC(18:4(6Z,9Z,12Z,15Z)/PGD1); PC(18:4(6Z,9Z,12Z,15Z)/PGD2); PC(18:4(6Z,9Z,12Z,15Z)/PGE1); PC(18:4(6Z,9Z,12Z,15Z)/PGE2); PC(18:4(6Z,9Z,12Z,15Z)/PGF1alpha); PC(18:4(6Z,9Z,12Z,15Z)/PGF2alpha); PC(18:4(6Z,9Z,12Z,15Z)/PGJ2); PC(18:4(6Z,9Z,12Z,15Z)/TXB2); PC(20:0/18:1(12Z)-2OH(9,10)); PC(20:0/18:1(12Z)-O(9S,10R)); PC(20:0/18:1(9Z)-O(12,13)); PC(20:0/18:2(10E,12Z)+=O(9)); PC(20:0/18:2(9Z,11E)+=O(13)); PC(20:0/18:3(10,12,15)-OH(9)); PC(20:0/18:3(9,11,15)-OH(13)); PC(20:0/20:3(5Z,11Z,14Z)-O(8,9)); PC(20:0/20:3(5Z,8Z,11Z)-O(14R,15S)); PC(20:0/20:3(5Z,8Z,14Z)-O(11S,12R)); PC(20:0/20:3(6,8,11)-OH(5)); PC(20:0/20:3(8Z,11Z,14Z)-2OH(5,6)); PC(20:0/20:3(8Z,11Z,14Z)-O(5,6)); PC(20:0/20:4(5E,8Z,12Z,14Z)-OH(11R)); PC(20:0/20:4(5Z,7E,11Z,14Z)-OH(9)); PC(20:0/20:4(5Z,8Z,10E,14Z)-OH(12S)); PC(20:0/20:4(5Z,8Z,11Z,13E)+=O(15)); PC(20:0/20:4(5Z,8Z,11Z,13E)-OH(15S)); PC(20:0/20:4(5Z,8Z,11Z,14Z)-OH(16R)); PC(20:0/20:4(5Z,8Z,11Z,14Z)-OH(17)); PC(20:0/20:4(5Z,8Z,11Z,14Z)-OH(18R)); PC(20:0/20:4(5Z,8Z,11Z,14Z)-OH(19S)); PC(20:0/20:4(5Z,8Z,11Z,14Z)-OH(20)); PC(20:0/20:4(6E,8Z,11Z,13E)-2OH(5S,15S)); PC(20:0/20:4(6E,8Z,11Z,14Z)+=O(5)); PC(20:0/20:4(6E,8Z,11Z,14Z)-OH(5S)); PC(20:0/20:4(6Z,8E,10E,14Z)-2OH(5S,12R)); PC(20:0/20:4(7E,9E,11Z,13E)-3OH(5S,6R,15S)); PC(20:0/20:4(8Z,11Z,14Z,17Z)-2OH(5S,6R)); PC(20:0/20:5(5Z,8Z,10E,14Z,17Z)-OH(12)); PC(20:0/20:5(5Z,8Z,11Z,14Z,16E)-OH(18)); PC(20:0/20:5(5Z,8Z,11Z,14Z,16E)-OH(18R)); PC(20:0/20:5(6E,8Z,11Z,14Z,17Z)-OH(5)); PC(20:0/20:5(7Z,9Z,11E,13E,17Z)-3OH(5,6,15)); PC(20:0/22:5(4Z,7Z,10Z,13Z,19Z)-O(16,17)); PC(20:0/22:6(4Z,7Z,10Z,12E,16Z,19Z)-OH(14)); PC(20:0/22:6(4Z,7Z,10Z,13E,15E,19Z)-OH(17)); PC(20:0/22:6(4Z,7Z,11E,13Z,15E,19Z)-2OH(10S,17)); PC(20:0/22:6(4Z,8Z,10Z,13Z,16Z,19Z)-OH(7)); PC(20:0/22:6(5Z,7Z,10Z,13Z,16Z,19Z)-OH(4)); PC(20:0/22:6(5Z,8E,10Z,13Z,15E,19Z)-2OH(7S, 17S)); PC(20:0/5-iso PGF2VI); PC(20:0/6 keto-PGF1alpha); PC(20:0/LTE4); PC(20:0/PGD1); PC(20:0/PGD2); PC(20:0/PGE1); PC(20:0/PGE2); PC(20:0/PGF1alpha); PC(20:0/PGF2alpha); PC(20:0/PGJ2); PC(20:0/TXB2); PC(20:1(11Z)/18:1(12Z)-2OH(9,10)); PC(20:1(11Z)/18:1(12Z)-O(9S,10R)); PC(20:1(11Z)/18:1(9Z)-O(12,13)); PC(20:1(11Z)/18:2(10E,12Z)+=O(9)); PC(20:1(11Z)/18:2(9Z,11E)+=O(13)); PC(20:1(11Z)/18:3(10,12,15)-OH(9)); PC(20:1(11Z)/18:3(9,11,15)-OH(13)); PC(20:1(11Z)/20:3(5Z,11Z,14Z)-O(8,9)); PC(20:1(11Z)/20:3(5Z,8Z,11Z)-O(14R,15S)); PC(20:1(11Z)/20:3(5Z,8Z,14Z)-O(11S,12R)); PC(20:1(11Z)/20:3(6,8,11)-OH(5)); PC(20:1(11Z)/20:3(8Z,11Z,14Z)-2OH(5,6)); PC(20:1(11Z)/20:3(8Z,11Z,14Z)-O(5,6)); PC(20:1(11Z)/20:4(5E,8Z,12Z,14Z)-OH(11R)); PC(20:1(11Z)/20:4(5Z,7E,11Z,14Z)-OH(9)); PC(20:1(11Z)/20:4(5Z,8Z,10E,14Z)-OH(12S)); PC(20:1(11Z)/20:4(5Z,8Z,11Z,13E)+=O(15)); PC(20:1(11Z)/20:4(5Z,8Z,11Z,13E)-OH(15S)); PC(20:1(11Z)/20:4(5Z,8Z,11Z,14Z)-OH(16R)); PC(20:1(11Z)/20:4(5Z,8Z,11Z,14Z)-OH(17)); PC(20:1(11Z)/20:4(5Z,8Z,11Z,14Z)-OH(18R)); PC(20:1(11Z)/20:4(5Z,8Z,11Z,14Z)-OH(19S)); PC(20:1(11Z)/20:4(5Z,8Z,11Z,14Z)-OH(20)); PC(20:1(11Z)/20:4(6E,8Z,11Z,13E)-2OH(5S,15S)); PC(20:1(11Z)/20:4(6E,8Z,11Z,14Z)+=O(5)); PC(20:1(11Z)/20:4(6E,8Z,11Z,14Z)-OH(5S)); PC(20:1(11Z)/20:4(6Z,8E,10E,14Z)-2OH(5S,12R)); PC(20:1(11Z)/20:4(7E,9E,11Z,13E)-3OH(5S,6R,15S)); PC(20:1(11Z)/20:4(8Z,11Z,14Z,17Z)-2OH(5S,6R)); PC(20:1(11Z)/20:5(5Z,8Z,10E,14Z,17Z)-OH(12)); PC(20:1(11Z)/20:5(5Z,8Z,11Z,14Z,16E)-OH(18)); PC(20:1(11Z)/20:5(5Z,8Z,11Z,14Z,16E)-OH(18R)); PC(20:1(11Z)/20:5(6E,8Z,11Z,14Z,17Z)-OH(5)); PC(20:1(11Z)/20:5(7Z,9Z,11E,13E,17Z)-3OH(5,6,15)); PC(20:1(11Z)/22:5(4Z,7Z,10Z,13Z,19Z)-O(16,17)); PC(20:1(11Z)/22:6(4Z,7Z,10Z,12E,16Z,19Z)-OH(14)); PC(20:1(11Z)/22:6(4Z,7Z,10Z,13E,15E,19Z)-OH(17)); PC(20:1(11Z)/22:6(4Z,7Z,11E,13Z,15E,19Z)-2OH(10S,17)); PC(20:1(11Z)/22:6(4Z,8Z,10Z,13Z,16Z,19Z)-OH(7)); PC(20:1(11Z)/22:6(5Z,7Z,10Z,13Z,16Z,19Z)-OH(4)); PC(20:1(11Z)/22:6(5Z,8E,10Z,13Z,15E,19Z)-2OH(7S, 17S)); PC(20:1(11Z)/5-iso PGF2VI); PC(20:1(11Z)/6 keto-PGF1alpha); PC(20:1(11Z)/LTE4); PC(20:1(11Z)/PGD1); PC(20:1(11Z)/PGD2); PC(20:1(11Z)/PGE1); PC(20:1(11Z)/PGE2); PC(20:1(11Z)/PGF1alpha); PC(20:1(11Z)/PGF2alpha); PC(20:1(11Z)/PGJ2); PC(20:1(11Z)/TXB2); PC(20:2(11Z,14Z)/18:1(12Z)-2OH(9,10)); PC(20:2(11Z,14Z)/18:1(12Z)-O(9S,10R)); PC(20:2(11Z,14Z)/18:1(9Z)-O(12,13)); PC(20:2(11Z,14Z)/18:2(10E,12Z)+=O(9)); PC(20:2(11Z,14Z)/18:2(9Z,11E)+=O(13)); PC(20:2(11Z,14Z)/18:3(10,12,15)-OH(9)); PC(20:2(11Z,14Z)/18:3(9,11,15)-OH(13)); PC(20:2(11Z,14Z)/20:3(5Z,11Z,14Z)-O(8,9)); PC(20:2(11Z,14Z)/20:3(5Z,8Z,11Z)-O(14R,15S)); PC(20:2(11Z,14Z)/20:3(5Z,8Z,14Z)-O(11S,12R)); PC(20:2(11Z,14Z)/20:3(6,8,11)-OH(5)); PC(20:2(11Z,14Z)/20:3(8Z,11Z,14Z)-2OH(5,6)); PC(20:2(11Z,14Z)/20:3(8Z,11Z,14Z)-O(5,6)); PC(20:2(11Z,14Z)/20:4(5E,8Z,12Z,14Z)-OH(11R)); PC(20:2(11Z,14Z)/20:4(5Z,7E,11Z,14Z)-OH(9)); PC(20:2(11Z,14Z)/20:4(5Z,8Z,10E,14Z)-OH(12S)); PC(20:2(11Z,14Z)/20:4(5Z,8Z,11Z,13E)+=O(15)); PC(20:2(11Z,14Z)/20:4(5Z,8Z,11Z,13E)-OH(15S)); PC(20:2(11Z,14Z)/20:4(5Z,8Z,11Z,14Z)-OH(16R)); PC(20:2(11Z,14Z)/20:4(5Z,8Z,11Z,14Z)-OH(17)); PC(20:2(11Z,14Z)/20:4(5Z,8Z,11Z,14Z)-OH(18R)); PC(20:2(11Z,14Z)/20:4(5Z,8Z,11Z,14Z)-OH(19S)); PC(20:2(11Z,14Z)/20:4(5Z,8Z,11Z,14Z)-OH(20)); PC(20:2(11Z,14Z)/20:4(6E,8Z,11Z,13E)-2OH(5S,15S)); PC(20:2(11Z,14Z)/20:4(6E,8Z,11Z,14Z)+=O(5)); PC(20:2(11Z,14Z)/20:4(6E,8Z,11Z,14Z)-OH(5S)); PC(20:2(11Z,14Z)/20:4(6Z,8E,10E,14Z)-2OH(5S,12R)); PC(20:2(11Z,14Z)/20:4(7E,9E,11Z,13E)-3OH(5S,6R,15S)); PC(20:2(11Z,14Z)/20:4(8Z,11Z,14Z,17Z)-2OH(5S,6R)); PC(20:2(11Z,14Z)/20:5(5Z,8Z,10E,14Z,17Z)-OH(12)); PC(20:2(11Z,14Z)/20:5(5Z,8Z,11Z,14Z,16E)-OH(18)); PC(20:2(11Z,14Z)/20:5(5Z,8Z,11Z,14Z,16E)-OH(18R)); PC(20:2(11Z,14Z)/20:5(6E,8Z,11Z,14Z,17Z)-OH(5)); PC(20:2(11Z,14Z)/20:5(7Z,9Z,11E,13E,17Z)-3OH(5,6,15)); PC(20:2(11Z,14Z)/22:5(4Z,7Z,10Z,13Z,19Z)-O(16,17)); PC(20:2(11Z,14Z)/22:6(4Z,7Z,10Z,12E,16Z,19Z)-OH(14)); PC(20:2(11Z,14Z)/22:6(4Z,7Z,10Z,13E,15E,19Z)-OH(17)); PC(20:2(11Z,14Z)/22:6(4Z,7Z,11E,13Z,15E,19Z)-2OH(10S,17)); PC(20:2(11Z,14Z)/22:6(4Z,8Z,10Z,13Z,16Z,19Z)-OH(7)); PC(20:2(11Z,14Z)/22:6(5Z,7Z,10Z,13Z,16Z,19Z)-OH(4)); PC(20:2(11Z,14Z)/22:6(5Z,8E,10Z,13Z,15E,19Z)-2OH(7S, 17S)); PC(20:2(11Z,14Z)/5-iso PGF2VI); PC(20:2(11Z,14Z)/6 keto-PGF1alpha); PC(20:2(11Z,14Z)/LTE4); PC(20:2(11Z,14Z)/PGD1); PC(20:2(11Z,14Z)/PGD2); PC(20:2(11Z,14Z)/PGE1); PC(20:2(11Z,14Z)/PGE2); PC(20:2(11Z,14Z)/PGF1alpha); PC(20:2(11Z,14Z)/PGF2alpha); PC(20:2(11Z,14Z)/PGJ2); PC(20:2(11Z,14Z)/TXB2); PC(20:3(5Z,11Z,14Z)-O(8,9)/14:0); PC(20:3(5Z,11Z,14Z)-O(8,9)/14:1(9Z)); PC(20:3(5Z,11Z,14Z)-O(8,9)/15:0); PC(20:3(5Z,11Z,14Z)-O(8,9)/16:0); PC(20:3(5Z,11Z,14Z)-O(8,9)/16:1(9Z)); PC(20:3(5Z,11Z,14Z)-O(8,9)/17:0); PC(20:3(5Z,11Z,14Z)-O(8,9)/18:0); PC(20:3(5Z,11Z,14Z)-O(8,9)/18:1(11Z)); PC(20:3(5Z,11Z,14Z)-O(8,9)/18:1(9Z)); PC(20:3(5Z,11Z,14Z)-O(8,9)/18:2(9Z,12Z)); PC(20:3(5Z,11Z,14Z)-O(8,9)/18:3(6Z,9Z,12Z)); PC(20:3(5Z,11Z,14Z)-O(8,9)/18:3(9Z,12Z,15Z)); PC(20:3(5Z,11Z,14Z)-O(8,9)/18:4(6Z,9Z,12Z,15Z)); PC(20:3(5Z,11Z,14Z)-O(8,9)/20:0); PC(20:3(5Z,11Z,14Z)-O(8,9)/20:1(11Z)); PC(20:3(5Z,11Z,14Z)-O(8,9)/20:2(11Z,14Z)); PC(20:3(5Z,11Z,14Z)-O(8,9)/20:3(8Z,11Z,14Z)); PC(20:3(5Z,11Z,14Z)-O(8,9)/20:4(5Z,8Z,11Z,14Z)); PC(20:3(5Z,11Z,14Z)-O(8,9)/20:4(8Z,11Z,14Z,17Z)); PC(20:3(5Z,11Z,14Z)-O(8,9)/20:5(5Z,8Z,11Z,14Z,17Z)); PC(20:3(5Z,11Z,14Z)-O(8,9)/22:0); PC(20:3(5Z,11Z,14Z)-O(8,9)/22:1(13Z)); PC(20:3(5Z,11Z,14Z)-O(8,9)/22:2(13Z,16Z)); PC(20:3(5Z,11Z,14Z)-O(8,9)/22:3(10Z,13Z,16Z)); PC(20:3(5Z,11Z,14Z)-O(8,9)/22:4(7Z,10Z,13Z,16Z)); PC(20:3(5Z,11Z,14Z)-O(8,9)/22:5(4Z,7Z,10Z,13Z,16Z)); PC(20:3(5Z,11Z,14Z)-O(8,9)/22:5(7Z,10Z,13Z,16Z,19Z)); PC(20:3(5Z,11Z,14Z)-O(8,9)/22:6(4Z,7Z,10Z,13Z,16Z,19Z)); PC(20:3(5Z,11Z,14Z)-O(8,9)/24:0); PC(20:3(5Z,11Z,14Z)-O(8,9)/24:1(15Z)); PC(20:3(5Z,11Z,14Z)-O(8,9)/2:0); PC(20:3(5Z,11Z,14Z)-O(8,9)/DiMe(11,3)); PC(20:3(5Z,11Z,14Z)-O(8,9)/DiMe(11,5)); PC(20:3(5Z,11Z,14Z)-O(8,9)/DiMe(13,5)); PC(20:3(5Z,11Z,14Z)-O(8,9)/DiMe(9,3)); PC(20:3(5Z,11Z,14Z)-O(8,9)/DiMe(9,5)); PC(20:3(5Z,11Z,14Z)-O(8,9)/P-16:0); PC(20:3(5Z,11Z,14Z)-O(8,9)/P-18:0); PC(20:3(5Z,11Z,14Z)-O(8,9)/P-18:1(11Z)); PC(20:3(5Z,11Z,14Z)-O(8,9)/P-18:1(9Z)); PC(20:3(5Z,8Z,11Z)-O(14R,15S)/14:0); PC(20:3(5Z,8Z,11Z)-O(14R,15S)/14:1(9Z)); PC(20:3(5Z,8Z,11Z)-O(14R,15S)/15:0); PC(20:3(5Z,8Z,11Z)-O(14R,15S)/16:0); PC(20:3(5Z,8Z,11Z)-O(14R,15S)/16:1(9Z)); PC(20:3(5Z,8Z,11Z)-O(14R,15S)/17:0); PC(20:3(5Z,8Z,11Z)-O(14R,15S)/18:0); PC(20:3(5Z,8Z,11Z)-O(14R,15S)/18:1(11Z)); PC(20:3(5Z,8Z,11Z)-O(14R,15S)/18:1(9Z)); PC(20:3(5Z,8Z,11Z)-O(14R,15S)/18:2(9Z,12Z)); PC(20:3(5Z,8Z,11Z)-O(14R,15S)/18:3(6Z,9Z,12Z)); PC(20:3(5Z,8Z,11Z)-O(14R,15S)/18:3(9Z,12Z,15Z)); PC(20:3(5Z,8Z,11Z)-O(14R,15S)/18:4(6Z,9Z,12Z,15Z)); PC(20:3(5Z,8Z,11Z)-O(14R,15S)/20:0); PC(20:3(5Z,8Z,11Z)-O(14R,15S)/20:1(11Z)); PC(20:3(5Z,8Z,11Z)-O(14R,15S)/20:2(11Z,14Z)); PC(20:3(5Z,8Z,11Z)-O(14R,15S)/20:3(5Z,8Z,11Z)); PC(20:3(5Z,8Z,11Z)-O(14R,15S)/20:3(8Z,11Z,14Z)); PC(20:3(5Z,8Z,11Z)-O(14R,15S)/20:4(5Z,8Z,11Z,14Z)); PC(20:3(5Z,8Z,11Z)-O(14R,15S)/20:4(8Z,11Z,14Z,17Z)); PC(20:3(5Z,8Z,11Z)-O(14R,15S)/20:5(5Z,8Z,11Z,14Z,17Z)); PC(20:3(5Z,8Z,11Z)-O(14R,15S)/22:0); PC(20:3(5Z,8Z,11Z)-O(14R,15S)/22:1(13Z)); PC(20:3(5Z,8Z,11Z)-O(14R,15S)/22:2(13Z,16Z)); PC(20:3(5Z,8Z,11Z)-O(14R,15S)/22:3(10Z,13Z,16Z)); PC(20:3(5Z,8Z,11Z)-O(14R,15S)/22:4(7Z,10Z,13Z,16Z)); PC(20:3(5Z,8Z,11Z)-O(14R,15S)/22:5(4Z,7Z,10Z,13Z,16Z)); PC(20:3(5Z,8Z,11Z)-O(14R,15S)/22:5(7Z,10Z,13Z,16Z,19Z)); PC(20:3(5Z,8Z,11Z)-O(14R,15S)/22:6(4Z,7Z,10Z,13Z,16Z,19Z)); PC(20:3(5Z,8Z,11Z)-O(14R,15S)/24:0); PC(20:3(5Z,8Z,11Z)-O(14R,15S)/24:1(15Z)); PC(20:3(5Z,8Z,11Z)-O(14R,15S)/2:0); PC(20:3(5Z,8Z,11Z)-O(14R,15S)/DiMe(11,3)); PC(20:3(5Z,8Z,11Z)-O(14R,15S)/DiMe(11,5)); PC(20:3(5Z,8Z,11Z)-O(14R,15S)/DiMe(13,5)); PC(20:3(5Z,8Z,11Z)-O(14R,15S)/DiMe(9,3)); PC(20:3(5Z,8Z,11Z)-O(14R,15S)/DiMe(9,5)); PC(20:3(5Z,8Z,11Z)-O(14R,15S)/P-16:0); PC(20:3(5Z,8Z,11Z)-O(14R,15S)/P-18:0); PC(20:3(5Z,8Z,11Z)-O(14R,15S)/P-18:1(11Z)); PC(20:3(5Z,8Z,11Z)-O(14R,15S)/P-18:1(9Z)); PC(20:3(5Z,8Z,11Z)/18:1(12Z)-2OH(9,10)); PC(20:3(5Z,8Z,11Z)/18:1(12Z)-O(9S,10R)); PC(20:3(5Z,8Z,11Z)/18:1(9Z)-O(12,13)); PC(20:3(5Z,8Z,11Z)/18:2(10E,12Z)+=O(9)); PC(20:3(5Z,8Z,11Z)/18:2(9Z,11E)+=O(13)); PC(20:3(5Z,8Z,11Z)/18:3(10,12,15)-OH(9)); PC(20:3(5Z,8Z,11Z)/18:3(9,11,15)-OH(13)); PC(20:3(5Z,8Z,11Z)/20:3(5Z,11Z,14Z)-O(8,9)); PC(20:3(5Z,8Z,11Z)/20:3(5Z,8Z,11Z)-O(14R,15S)); PC(20:3(5Z,8Z,11Z)/20:3(5Z,8Z,14Z)-O(11S,12R)); PC(20:3(5Z,8Z,11Z)/20:3(6,8,11)-OH(5)); PC(20:3(5Z,8Z,11Z)/20:3(8Z,11Z,14Z)-2OH(5,6)); PC(20:3(5Z,8Z,11Z)/20:3(8Z,11Z,14Z)-O(5,6)); PC(20:3(5Z,8Z,11Z)/20:4(5E,8Z,12Z,14Z)-OH(11R)); PC(20:3(5Z,8Z,11Z)/20:4(5Z,7E,11Z,14Z)-OH(9)); PC(20:3(5Z,8Z,11Z)/20:4(5Z,8Z,10E,14Z)-OH(12S)); PC(20:3(5Z,8Z,11Z)/20:4(5Z,8Z,11Z,13E)+=O(15)); PC(20:3(5Z,8Z,11Z)/20:4(5Z,8Z,11Z,13E)-OH(15S)); PC(20:3(5Z,8Z,11Z)/20:4(5Z,8Z,11Z,14Z)-OH(16R)); PC(20:3(5Z,8Z,11Z)/20:4(5Z,8Z,11Z,14Z)-OH(17)); PC(20:3(5Z,8Z,11Z)/20:4(5Z,8Z,11Z,14Z)-OH(18R)); PC(20:3(5Z,8Z,11Z)/20:4(5Z,8Z,11Z,14Z)-OH(19S)); PC(20:3(5Z,8Z,11Z)/20:4(5Z,8Z,11Z,14Z)-OH(20)); PC(20:3(5Z,8Z,11Z)/20:4(6E,8Z,11Z,13E)-2OH(5S,15S)); PC(20:3(5Z,8Z,11Z)/20:4(6E,8Z,11Z,14Z)+=O(5)); PC(20:3(5Z,8Z,11Z)/20:4(6E,8Z,11Z,14Z)-OH(5S)); PC(20:3(5Z,8Z,11Z)/20:4(6Z,8E,10E,14Z)-2OH(5S,12R)); PC(20:3(5Z,8Z,11Z)/20:4(7E,9E,11Z,13E)-3OH(5S,6R,15S)); PC(20:3(5Z,8Z,11Z)/20:4(8Z,11Z,14Z,17Z)-2OH(5S,6R)); PC(20:3(5Z,8Z,11Z)/20:5(5Z,8Z,10E,14Z,17Z)-OH(12)); PC(20:3(5Z,8Z,11Z)/20:5(5Z,8Z,11Z,14Z,16E)-OH(18)); PC(20:3(5Z,8Z,11Z)/20:5(5Z,8Z,11Z,14Z,16E)-OH(18R)); PC(20:3(5Z,8Z,11Z)/20:5(6E,8Z,11Z,14Z,17Z)-OH(5)); PC(20:3(5Z,8Z,11Z)/20:5(7Z,9Z,11E,13E,17Z)-3OH(5,6,15)); PC(20:3(5Z,8Z,11Z)/22:5(4Z,7Z,10Z,13Z,19Z)-O(16,17)); PC(20:3(5Z,8Z,11Z)/22:6(4Z,7Z,10Z,12E,16Z,19Z)-OH(14)); PC(20:3(5Z,8Z,11Z)/22:6(4Z,7Z,10Z,13E,15E,19Z)-OH(17)); PC(20:3(5Z,8Z,11Z)/22:6(4Z,7Z,11E,13Z,15E,19Z)-2OH(10S,17)); PC(20:3(5Z,8Z,11Z)/22:6(4Z,8Z,10Z,13Z,16Z,19Z)-OH(7)); PC(20:3(5Z,8Z,11Z)/22:6(5Z,7Z,10Z,13Z,16Z,19Z)-OH(4)); PC(20:3(5Z,8Z,11Z)/22:6(5Z,8E,10Z,13Z,15E,19Z)-2OH(7S, 17S)); PC(20:3(5Z,8Z,11Z)/5-iso PGF2VI); PC(20:3(5Z,8Z,11Z)/6 keto-PGF1alpha); PC(20:3(5Z,8Z,11Z)/LTE4); PC(20:3(5Z,8Z,11Z)/PGD1); PC(20:3(5Z,8Z,11Z)/PGD2); PC(20:3(5Z,8Z,11Z)/PGE1); PC(20:3(5Z,8Z,11Z)/PGE2); PC(20:3(5Z,8Z,11Z)/PGF1alpha); PC(20:3(5Z,8Z,11Z)/PGF2alpha); PC(20:3(5Z,8Z,11Z)/PGJ2); PC(20:3(5Z,8Z,11Z)/TXB2); PC(20:3(5Z,8Z,14Z)-O(11S,12R)/14:0); PC(20:3(5Z,8Z,14Z)-O(11S,12R)/14:1(9Z)); PC(20:3(5Z,8Z,14Z)-O(11S,12R)/15:0); PC(20:3(5Z,8Z,14Z)-O(11S,12R)/16:0); PC(20:3(5Z,8Z,14Z)-O(11S,12R)/16:1(9Z)); PC(20:3(5Z,8Z,14Z)-O(11S,12R)/17:0); PC(20:3(5Z,8Z,14Z)-O(11S,12R)/18:0); PC(20:3(5Z,8Z,14Z)-O(11S,12R)/18:1(11Z)); PC(20:3(5Z,8Z,14Z)-O(11S,12R)/18:1(9Z)); PC(20:3(5Z,8Z,14Z)-O(11S,12R)/18:2(9Z,12Z)); PC(20:3(5Z,8Z,14Z)-O(11S,12R)/18:3(6Z,9Z,12Z)); PC(20:3(5Z,8Z,14Z)-O(11S,12R)/18:3(9Z,12Z,15Z)); PC(20:3(5Z,8Z,14Z)-O(11S,12R)/18:4(6Z,9Z,12Z,15Z)); PC(20:3(5Z,8Z,14Z)-O(11S,12R)/20:0); PC(20:3(5Z,8Z,14Z)-O(11S,12R)/20:1(11Z)); PC(20:3(5Z,8Z,14Z)-O(11S,12R)/20:2(11Z,14Z)); PC(20:3(5Z,8Z,14Z)-O(11S,12R)/20:3(5Z,8Z,11Z)); PC(20:3(5Z,8Z,14Z)-O(11S,12R)/20:3(8Z,11Z,14Z)); PC(20:3(5Z,8Z,14Z)-O(11S,12R)/20:4(5Z,8Z,11Z,14Z)); PC(20:3(5Z,8Z,14Z)-O(11S,12R)/20:4(8Z,11Z,14Z,17Z)); PC(20:3(5Z,8Z,14Z)-O(11S,12R)/20:5(5Z,8Z,11Z,14Z,17Z)); PC(20:3(5Z,8Z,14Z)-O(11S,12R)/22:0); PC(20:3(5Z,8Z,14Z)-O(11S,12R)/22:1(13Z)); PC(20:3(5Z,8Z,14Z)-O(11S,12R)/22:2(13Z,16Z)); PC(20:3(5Z,8Z,14Z)-O(11S,12R)/22:3(10Z,13Z,16Z)); PC(20:3(5Z,8Z,14Z)-O(11S,12R)/22:4(7Z,10Z,13Z,16Z)); PC(20:3(5Z,8Z,14Z)-O(11S,12R)/22:5(4Z,7Z,10Z,13Z,16Z)); PC(20:3(5Z,8Z,14Z)-O(11S,12R)/22:5(7Z,10Z,13Z,16Z,19Z)); PC(20:3(5Z,8Z,14Z)-O(11S,12R)/22:6(4Z,7Z,10Z,13Z,16Z,19Z)); PC(20:3(5Z,8Z,14Z)-O(11S,12R)/24:0); PC(20:3(5Z,8Z,14Z)-O(11S,12R)/24:1(15Z)); PC(20:3(5Z,8Z,14Z)-O(11S,12R)/2:0); PC(20:3(5Z,8Z,14Z)-O(11S,12R)/DiMe(11,3)); PC(20:3(5Z,8Z,14Z)-O(11S,12R)/DiMe(11,5)); PC(20:3(5Z,8Z,14Z)-O(11S,12R)/DiMe(13,5)); PC(20:3(5Z,8Z,14Z)-O(11S,12R)/DiMe(9,3)); PC(20:3(5Z,8Z,14Z)-O(11S,12R)/DiMe(9,5)); PC(20:3(5Z,8Z,14Z)-O(11S,12R)/P-16:0); PC(20:3(5Z,8Z,14Z)-O(11S,12R)/P-18:0); PC(20:3(5Z,8Z,14Z)-O(11S,12R)/P-18:1(11Z)); PC(20:3(5Z,8Z,14Z)-O(11S,12R)/P-18:1(9Z)); PC(20:3(6,8,11)-OH(5)/14:0); PC(20:3(6,8,11)-OH(5)/14:1(9Z)); PC(20:3(6,8,11)-OH(5)/15:0); PC(20:3(6,8,11)-OH(5)/16:0); PC(20:3(6,8,11)-OH(5)/16:1(9Z)); PC(20:3(6,8,11)-OH(5)/17:0); PC(20:3(6,8,11)-OH(5)/18:0); PC(20:3(6,8,11)-OH(5)/18:1(11Z)); PC(20:3(6,8,11)-OH(5)/18:1(9Z)); PC(20:3(6,8,11)-OH(5)/18:2(9Z,12Z)); PC(20:3(6,8,11)-OH(5)/18:3(6Z,9Z,12Z)); PC(20:3(6,8,11)-OH(5)/18:3(9Z,12Z,15Z)); PC(20:3(6,8,11)-OH(5)/18:4(6Z,9Z,12Z,15Z)); PC(20:3(6,8,11)-OH(5)/20:0); PC(20:3(6,8,11)-OH(5)/20:1(11Z)); PC(20:3(6,8,11)-OH(5)/20:2(11Z,14Z)); PC(20:3(6,8,11)-OH(5)/20:3(5Z,8Z,11Z)); PC(20:3(6,8,11)-OH(5)/20:3(8Z,11Z,14Z)); PC(20:3(6,8,11)-OH(5)/20:4(5Z,8Z,11Z,14Z)); PC(20:3(6,8,11)-OH(5)/20:4(8Z,11Z,14Z,17Z)); PC(20:3(6,8,11)-OH(5)/20:5(5Z,8Z,11Z,14Z,17Z)); PC(20:3(6,8,11)-OH(5)/22:0); PC(20:3(6,8,11)-OH(5)/22:1(13Z)); PC(20:3(6,8,11)-OH(5)/22:2(13Z,16Z)); PC(20:3(6,8,11)-OH(5)/22:3(10Z,13Z,16Z)); PC(20:3(6,8,11)-OH(5)/22:4(7Z,10Z,13Z,16Z)); PC(20:3(6,8,11)-OH(5)/22:5(4Z,7Z,10Z,13Z,16Z)); PC(20:3(6,8,11)-OH(5)/22:5(7Z,10Z,13Z,16Z,19Z)); PC(20:3(6,8,11)-OH(5)/22:6(4Z,7Z,10Z,13Z,16Z,19Z)); PC(20:3(6,8,11)-OH(5)/24:0); PC(20:3(6,8,11)-OH(5)/24:1(15Z)); PC(20:3(6,8,11)-OH(5)/2:0); PC(20:3(6,8,11)-OH(5)/DiMe(11,3)); PC(20:3(6,8,11)-OH(5)/DiMe(11,5)); PC(20:3(6,8,11)-OH(5)/DiMe(13,5)); PC(20:3(6,8,11)-OH(5)/DiMe(9,3)); PC(20:3(6,8,11)-OH(5)/DiMe(9,5)); PC(20:3(6,8,11)-OH(5)/P-16:0); PC(20:3(6,8,11)-OH(5)/P-18:0); PC(20:3(6,8,11)-OH(5)/P-18:1(11Z)); PC(20:3(6,8,11)-OH(5)/P-18:1(9Z)); PC(20:3(8Z,11Z,14Z)-2OH(5,6)/14:0); PC(20:3(8Z,11Z,14Z)-2OH(5,6)/14:1(9Z)); PC(20:3(8Z,11Z,14Z)-2OH(5,6)/15:0); PC(20:3(8Z,11Z,14Z)-2OH(5,6)/16:0); PC(20:3(8Z,11Z,14Z)-2OH(5,6)/16:1(9Z)); PC(20:3(8Z,11Z,14Z)-2OH(5,6)/17:0); PC(20:3(8Z,11Z,14Z)-2OH(5,6)/18:0); PC(20:3(8Z,11Z,14Z)-2OH(5,6)/18:1(11Z)); PC(20:3(8Z,11Z,14Z)-2OH(5,6)/18:1(9Z)); PC(20:3(8Z,11Z,14Z)-2OH(5,6)/18:2(9Z,12Z)); PC(20:3(8Z,11Z,14Z)-2OH(5,6)/18:3(6Z,9Z,12Z)); PC(20:3(8Z,11Z,14Z)-2OH(5,6)/18:3(9Z,12Z,15Z)); PC(20:3(8Z,11Z,14Z)-2OH(5,6)/18:4(6Z,9Z,12Z,15Z)); PC(20:3(8Z,11Z,14Z)-2OH(5,6)/20:0); PC(20:3(8Z,11Z,14Z)-2OH(5,6)/20:1(11Z)); PC(20:3(8Z,11Z,14Z)-2OH(5,6)/20:2(11Z,14Z)); PC(20:3(8Z,11Z,14Z)-2OH(5,6)/20:3(5Z,8Z,11Z)); PC(20:3(8Z,11Z,14Z)-2OH(5,6)/20:3(8Z,11Z,14Z)); PC(20:3(8Z,11Z,14Z)-2OH(5,6)/20:4(5Z,8Z,11Z,14Z)); PC(20:3(8Z,11Z,14Z)-2OH(5,6)/20:4(8Z,11Z,14Z,17Z)); PC(20:3(8Z,11Z,14Z)-2OH(5,6)/20:5(5Z,8Z,11Z,14Z,17Z)); PC(20:3(8Z,11Z,14Z)-2OH(5,6)/22:0); PC(20:3(8Z,11Z,14Z)-2OH(5,6)/22:1(13Z)); PC(20:3(8Z,11Z,14Z)-2OH(5,6)/22:2(13Z,16Z)); PC(20:3(8Z,11Z,14Z)-2OH(5,6)/22:3(10Z,13Z,16Z)); PC(20:3(8Z,11Z,14Z)-2OH(5,6)/22:4(7Z,10Z,13Z,16Z)); PC(20:3(8Z,11Z,14Z)-2OH(5,6)/22:5(4Z,7Z,10Z,13Z,16Z)); PC(20:3(8Z,11Z,14Z)-2OH(5,6)/22:5(7Z,10Z,13Z,16Z,19Z)); PC(20:3(8Z,11Z,14Z)-2OH(5,6)/22:6(4Z,7Z,10Z,13Z,16Z,19Z)); PC(20:3(8Z,11Z,14Z)-2OH(5,6)/24:0); PC(20:3(8Z,11Z,14Z)-2OH(5,6)/24:1(15Z)); PC(20:3(8Z,11Z,14Z)-2OH(5,6)/2:0); PC(20:3(8Z,11Z,14Z)-2OH(5,6)/DiMe(11,3)); PC(20:3(8Z,11Z,14Z)-2OH(5,6)/DiMe(11,5)); PC(20:3(8Z,11Z,14Z)-2OH(5,6)/DiMe(13,5)); PC(20:3(8Z,11Z,14Z)-2OH(5,6)/DiMe(9,3)); PC(20:3(8Z,11Z,14Z)-2OH(5,6)/DiMe(9,5)); PC(20:3(8Z,11Z,14Z)-2OH(5,6)/P-16:0); PC(20:3(8Z,11Z,14Z)-2OH(5,6)/P-18:0); PC(20:3(8Z,11Z,14Z)-2OH(5,6)/P-18:1(11Z)); PC(20:3(8Z,11Z,14Z)-2OH(5,6)/P-18:1(9Z)); PC(20:3(8Z,11Z,14Z)-O(5,6)/14:0); PC(20:3(8Z,11Z,14Z)-O(5,6)/14:1(9Z)); PC(20:3(8Z,11Z,14Z)-O(5,6)/15:0); PC(20:3(8Z,11Z,14Z)-O(5,6)/16:0); PC(20:3(8Z,11Z,14Z)-O(5,6)/16:1(9Z)); PC(20:3(8Z,11Z,14Z)-O(5,6)/17:0); PC(20:3(8Z,11Z,14Z)-O(5,6)/18:0); PC(20:3(8Z,11Z,14Z)-O(5,6)/18:1(11Z)); PC(20:3(8Z,11Z,14Z)-O(5,6)/18:1(9Z)); PC(20:3(8Z,11Z,14Z)-O(5,6)/18:2(9Z,12Z)); PC(20:3(8Z,11Z,14Z)-O(5,6)/18:3(6Z,9Z,12Z)); PC(20:3(8Z,11Z,14Z)-O(5,6)/18:3(9Z,12Z,15Z)); PC(20:3(8Z,11Z,14Z)-O(5,6)/18:4(6Z,9Z,12Z,15Z)); PC(20:3(8Z,11Z,14Z)-O(5,6)/20:0); PC(20:3(8Z,11Z,14Z)-O(5,6)/20:1(11Z)); PC(20:3(8Z,11Z,14Z)-O(5,6)/20:2(11Z,14Z)); PC(20:3(8Z,11Z,14Z)-O(5,6)/20:3(5Z,8Z,11Z)); PC(20:3(8Z,11Z,14Z)-O(5,6)/20:3(8Z,11Z,14Z)); PC(20:3(8Z,11Z,14Z)-O(5,6)/20:4(5Z,8Z,11Z,14Z)); PC(20:3(8Z,11Z,14Z)-O(5,6)/20:4(8Z,11Z,14Z,17Z)); PC(20:3(8Z,11Z,14Z)-O(5,6)/20:5(5Z,8Z,11Z,14Z,17Z)); PC(20:3(8Z,11Z,14Z)-O(5,6)/22:0); PC(20:3(8Z,11Z,14Z)-O(5,6)/22:1(13Z)); PC(20:3(8Z,11Z,14Z)-O(5,6)/22:2(13Z,16Z)); PC(20:3(8Z,11Z,14Z)-O(5,6)/22:3(10Z,13Z,16Z)); PC(20:3(8Z,11Z,14Z)-O(5,6)/22:4(7Z,10Z,13Z,16Z)); PC(20:3(8Z,11Z,14Z)-O(5,6)/22:5(4Z,7Z,10Z,13Z,16Z)); PC(20:3(8Z,11Z,14Z)-O(5,6)/22:5(7Z,10Z,13Z,16Z,19Z)); PC(20:3(8Z,11Z,14Z)-O(5,6)/22:6(4Z,7Z,10Z,13Z,16Z,19Z)); PC(20:3(8Z,11Z,14Z)-O(5,6)/24:0); PC(20:3(8Z,11Z,14Z)-O(5,6)/24:1(15Z)); PC(20:3(8Z,11Z,14Z)-O(5,6)/2:0); PC(20:3(8Z,11Z,14Z)-O(5,6)/DiMe(11,3)); PC(20:3(8Z,11Z,14Z)-O(5,6)/DiMe(11,5)); PC(20:3(8Z,11Z,14Z)-O(5,6)/DiMe(13,5)); PC(20:3(8Z,11Z,14Z)-O(5,6)/DiMe(9,3)); PC(20:3(8Z,11Z,14Z)-O(5,6)/DiMe(9,5)); PC(20:3(8Z,11Z,14Z)-O(5,6)/P-16:0); PC(20:3(8Z,11Z,14Z)-O(5,6)/P-18:0); PC(20:3(8Z,11Z,14Z)-O(5,6)/P-18:1(11Z)); PC(20:3(8Z,11Z,14Z)-O(5,6)/P-18:1(9Z)); PC(20:3(8Z,11Z,14Z)/18:1(12Z)-2OH(9,10)); PC(20:3(8Z,11Z,14Z)/18:1(12Z)-O(9S,10R)); PC(20:3(8Z,11Z,14Z)/18:1(9Z)-O(12,13)); PC(20:3(8Z,11Z,14Z)/18:2(10E,12Z)+=O(9)); PC(20:3(8Z,11Z,14Z)/18:2(9Z,11E)+=O(13)); PC(20:3(8Z,11Z,14Z)/18:3(10,12,15)-OH(9)); PC(20:3(8Z,11Z,14Z)/18:3(9,11,15)-OH(13)); PC(20:3(8Z,11Z,14Z)/20:3(5Z,11Z,14Z)-O(8,9)); PC(20:3(8Z,11Z,14Z)/20:3(5Z,8Z,11Z)-O(14R,15S)); PC(20:3(8Z,11Z,14Z)/20:3(5Z,8Z,14Z)-O(11S,12R)); PC(20:3(8Z,11Z,14Z)/20:3(6,8,11)-OH(5)); PC(20:3(8Z,11Z,14Z)/20:3(8Z,11Z,14Z)-2OH(5,6)); PC(20:3(8Z,11Z,14Z)/20:3(8Z,11Z,14Z)-O(5,6)); PC(20:3(8Z,11Z,14Z)/20:4(5E,8Z,12Z,14Z)-OH(11R)); PC(20:3(8Z,11Z,14Z)/20:4(5Z,7E,11Z,14Z)-OH(9)); PC(20:3(8Z,11Z,14Z)/20:4(5Z,8Z,10E,14Z)-OH(12S)); PC(20:3(8Z,11Z,14Z)/20:4(5Z,8Z,11Z,13E)+=O(15)); PC(20:3(8Z,11Z,14Z)/20:4(5Z,8Z,11Z,13E)-OH(15S)); PC(20:3(8Z,11Z,14Z)/20:4(5Z,8Z,11Z,14Z)-OH(16R)); PC(20:3(8Z,11Z,14Z)/20:4(5Z,8Z,11Z,14Z)-OH(17)); PC(20:3(8Z,11Z,14Z)/20:4(5Z,8Z,11Z,14Z)-OH(18R)); PC(20:3(8Z,11Z,14Z)/20:4(5Z,8Z,11Z,14Z)-OH(19S)); PC(20:3(8Z,11Z,14Z)/20:4(5Z,8Z,11Z,14Z)-OH(20)); PC(20:3(8Z,11Z,14Z)/20:4(6E,8Z,11Z,13E)-2OH(5S,15S)); PC(20:3(8Z,11Z,14Z)/20:4(6E,8Z,11Z,14Z)+=O(5)); PC(20:3(8Z,11Z,14Z)/20:4(6E,8Z,11Z,14Z)-OH(5S)); PC(20:3(8Z,11Z,14Z)/20:4(6Z,8E,10E,14Z)-2OH(5S,12R)); PC(20:3(8Z,11Z,14Z)/20:4(7E,9E,11Z,13E)-3OH(5S,6R,15S)); PC(20:3(8Z,11Z,14Z)/20:4(8Z,11Z,14Z,17Z)-2OH(5S,6R)); PC(20:3(8Z,11Z,14Z)/20:5(5Z,8Z,10E,14Z,17Z)-OH(12)); PC(20:3(8Z,11Z,14Z)/20:5(5Z,8Z,11Z,14Z,16E)-OH(18)); PC(20:3(8Z,11Z,14Z)/20:5(5Z,8Z,11Z,14Z,16E)-OH(18R)); PC(20:3(8Z,11Z,14Z)/20:5(6E,8Z,11Z,14Z,17Z)-OH(5)); PC(20:3(8Z,11Z,14Z)/20:5(7Z,9Z,11E,13E,17Z)-3OH(5,6,15)); PC(20:3(8Z,11Z,14Z)/22:5(4Z,7Z,10Z,13Z,19Z)-O(16,17)); PC(20:3(8Z,11Z,14Z)/22:6(4Z,7Z,10Z,12E,16Z,19Z)-OH(14)); PC(20:3(8Z,11Z,14Z)/22:6(4Z,7Z,10Z,13E,15E,19Z)-OH(17)); PC(20:3(8Z,11Z,14Z)/22:6(4Z,7Z,11E,13Z,15E,19Z)-2OH(10S,17)); PC(20:3(8Z,11Z,14Z)/22:6(4Z,8Z,10Z,13Z,16Z,19Z)-OH(7)); PC(20:3(8Z,11Z,14Z)/22:6(5Z,7Z,10Z,13Z,16Z,19Z)-OH(4)); PC(20:3(8Z,11Z,14Z)/22:6(5Z,8E,10Z,13Z,15E,19Z)-2OH(7S, 17S)); PC(20:3(8Z,11Z,14Z)/5-iso PGF2VI); PC(20:3(8Z,11Z,14Z)/6 keto-PGF1alpha)